One subsystem of iCTH665 (maranasgroup/iCTH669), a genome-scale metabolic model of an organism or community that the file does not name: 6 reactions and 4 genes.
The model file names no subsystems; reactions are grouped by the subsystem or pathway that their identifiers have in BiGG, VMH, KEGG or MetaCyc, so a group may be only a fragment of its pathway.

1. Aldehyde dehydrogenase  3 aminopropanal  NAD, EC 1.2.1.3, 1.2.1.5, 1.2.1.19
   3 Aminopropanal c + H2O_c + NAD_c → beta Alanine c + 2 H plus c + NADH_c  (cytosol)
   Genes: GenBank_Aldehyde_Dehydrogenase_Clo1313_2911

2. ATP:pantetheine 4'-phosphotransferase, EC 2.7.1.33, 2.7.1.34
   ATP_c + Pantetheine_c → ADP_c + H plus c + Phosphopantetheine_c  (cytosol)
   Genes: GenBank_putative_transcriptional_acitvator,_Baf_family_Clo1313_0175

3. ATP:pantothenoyl-L-cysteine 4'-phosphotransferase, EC 2.7.1.33
   ATP_c + N Pantothenoylcysteine c → R 4 Phosphopantothenoyl L cysteine c + ADP_c + H plus c  (cytosol)
   Genes: GenBank_putative_transcriptional_acitvator,_Baf_family_Clo1313_0175

4. Dephospho-CoA nucleotidohydrolase, EC 3.6.1.9
   Dephospho CoA c + H2O_c → AMP_c + Phosphopantetheine_c + 2 H plus c  (cytosol)
   Genes: GenBank_MazG_family_protein_Clo1313_0245

5. 5,10-Methylenetetrahydrofolate:3-methyl-2-oxobutanoate hydroxymethyltransferase, EC 2.1.2.11
   3 Methyl 2 oxobutanoate c + 5 10 Methylenetetrahydrofolate c + H2O_c → 2 Dehydropantoate c + Tetrahydrofolate_c  (cytosol)
   Genes: GenBank_3__methyl__2__oxobutanoate_hydroxymethyltransferase_Clo1313_1316

6. 2-dehydropantoate formaldehyde-lyase (3-methyl-2-oxobutanoate-forming), EC 2.1.2.11
   2 Dehydropantoate c → 3 Methyl 2 oxobutanoate c + formaldehyde  (cytosol)
   Genes: GenBank_3__methyl__2__oxobutanoate_hydroxymethyltransferase_Clo1313_1316

Subsystem: Pantothenate and CoA biosynthesis